One subsystem of Listeria_monocytogenes_J0161_FSL_R2_499 (opencobra/cobratoolbox), a genome-scale metabolic model of Listeria monocytogenes J0161: 5 reactions and 5 genes.

1. Hydroxymethylglutaryl CoA synthase, EC 2.3.3.10
   CoA + H+ + Hydroxymethylglutaryl-CoA <-> Acetoacetyl-CoA + Acetyl-CoA + H2O  (cytosol)
   Genes: 393130.11.peg.1460

2. Mevalonate Kinase (ATP) Cytosol
   ATP + (R)-mevalonate -> (R)-5-phosphonatomevalonate(3-) + ADP + H+  (cytosol)
   Genes: 393130.11.peg.11

3. Phosphomevalonate Kinase, Cytosol
   (R)-5-phosphonatomevalonate(3-) + ATP -> (R)-5-Diphosphomevalonate + ADP  (cytosol)
   Genes: 393130.11.peg.13

4. Diphosphomevalonate Decarboxylase, Cytosol
   (R)-5-Diphosphomevalonate + ATP -> ADP + CO2 + Isopentenyl diphosphate + phosphate  (cytosol)
   Genes: 393130.11.peg.12

5. Isopentenyl-Diphosphate D-Isomerase, EC 5.3.3.2
   Isopentenyl diphosphate <-> Dimethylallyl diphosphate  (cytosol)
   Genes: 393130.11.peg.1427

Genes: 393130.11.peg.12, 393130.11.peg.1460, 393130.11.peg.1427, 393130.11.peg.11, 393130.11.peg.13

Subsystem: Squalene and cholesterol synthesis